Valine, leucine and isoleucine degradation in Gardnerella vaginalis
Subsystem of 2702.423 (emmamglass/bacterialvaginosis_interactions), a genome-scale metabolic model of Gardnerella vaginalis. It holds 4 reactions and 3 genes.
The model file names no subsystems; reactions are grouped by the subsystem or pathway that their identifiers have in BiGG, VMH, KEGG or MetaCyc, so a group may be only a fragment of its pathway.
Gene identifiers with a prefix, such as gvh:HMPREF9231_0304, appear to be sequence matches in KEGG and can belong to other species.

reaction | equation | compartment | EC | gene rule | PMID
rxn20619_c: Propionyl-Coa Carboxylase | ATP + Propionyl-CoA + H2CO3 => D-methylmalonyl-CoA + ADP + Phosphate + H+ | cytosol | 6.4.1.3 | gvh:HMPREF9231_0304 or gvg:HMPREF0421_21230 | -
rxn38055_c: Valine Transaminase | 2-Oxoglutarate + L-Valine <=> L-Glutamate + 3-Methyl-2-oxobutanoate | cytosol | 2.6.1.42, 2.6.1.6 | gvg:HMPREF0421_20722 | -
rxn38053_c: Isoleucine Transaminase | L-Isoleucine + 2-Oxoglutarate <=> 3MOP + L-Glutamate | cytosol | 2.6.1.42 | gvg:HMPREF0421_20722 | -
rxn38054_c: BRANCHED-CHAINAMINOTRANSFERLEU-RXN | L-Leucine + 2-Oxoglutarate <=> 4MOP + L-Glutamate | cytosol | 2.6.1.42, 2.6.1.6, 2.6.1.67 | gvg:HMPREF0421_20722 | -

Genes: gvh:HMPREF9231_0304, gvg:HMPREF0421_21230, gvg:HMPREF0421_20722